Carbohydrates and related molecules in Alistipes timonensis JC136 DSM 25383
Subsystem of EMBL GEMs Alistipes timonensis JC136 DSM 25383, a genome-scale metabolic model of Alistipes timonensis JC136 DSM 25383. It holds 5 reactions and 3 genes.
The model file names no subsystems; reactions are grouped by the subsystem or pathway that their identifiers have in BiGG, VMH, KEGG or MetaCyc, so a group may be only a fragment of its pathway.

reaction | equation | compartment | EC | gene rule | PMID
Arabinose reductase | L-Arabinose + H+ + NADPH ⇌ NADP+ + L Arabinitol | cytosol | 1.1.1.2, 1.1.1.21 | BLU78_RS01210 [WP_010259423_1] | -
Beta glucosidase  cellobiose | H2O + Cellobiose → 2 D-Glucose | extracellular space | 3.2.1.21, 3.2.1.74 | BLU78_RS10770 [WP_010265398_1] | -
Beta glucosidase  methyl alpha D glucoside | H2O + Alpha Methyl D glucoside → D-Glucose + Methanol | extracellular space | 3.2.1.21 | BLU78_RS10770 [WP_010265398_1] | -
Beta glucosidase | H2O + Beta Methylglucoside → D-Glucose + Methanol | extracellular space | 3.2.1.21 | BLU78_RS10770 [WP_010265398_1] | -
B phosphoglucomutase | Beta D glucose 6 phosphate ⇌ Beta D Glucose 1 phosphate | cytosol | 5.4.2.6 | pgmB [WP_010260560_1] | -

Genes: BLU78_RS01210, BLU78_RS10770, pgmB